AGORA2 Staphylococcus aureus subsp aureus VRS5: Glycolysis/gluconeogenesis
Organism: Staphylococcus aureus subsp aureus VRS5
33 reactions and 33 genes.

1. 6-phospho-beta-glucosidase, EC 3.2.1.86
   Water + Salicin 6-phosphate -> 2-(Hydroxymethyl)phenol + D-Glucose 6-phosphate  (cytosol)
   Genes: MQI_RS06670
   MetaNetX MNXR68225

2. alpha-D-Glucose 6-phosphate ketol-isomerase, EC 5.3.1.9
   D-Glucose 6-phosphate <-> beta-D-glucose 6-phosphate  (cytosol)
   Genes: MQI_RS09695
   MetaNetX MNXR69084

3. beta-D-Glucose 6-phosphate ketol-isomerase, EC 5.3.1.9
   beta-D-glucose 6-phosphate <-> D-Fructose 6-phosphate  (cytosol)
   Genes: MQI_RS09695
   MetaNetX MNXR82946

4. Phosphofructokinase, EC 2.7.1.11
   ATP + D-Fructose 6-phosphate -> ADP + D-Fructose 1,6-bisphosphate + proton  (cytosol)
   Genes: 1116218.3.1569_22.peg
   MetaNetX MNXR102507

5. Fructose-Bisphosphate Aldolase, EC 4.1.2.13
   D-Fructose 1,6-bisphosphate <-> Dihydroxyacetone phosphate + Glyceraldehyde 3-phosphate  (cytosol)
   Genes: 1116218.3.1977_5.peg or 1116218.3.2451_4.peg
   Rhea 14732; KEGG R01068; MetaNetX MNXR99459

6. Triose-Phosphate Isomerase, EC 5.3.1.1
   Dihydroxyacetone phosphate <-> Glyceraldehyde 3-phosphate  (cytosol)
   Genes: 1116218.3.704_45.peg
   KEGG R01015; MetaNetX MNXR104918

7. Glyceraldehyde-3-Phosphate Dehydrogenase, EC 1.2.1.12, 1.2.1.59
   Glyceraldehyde 3-phosphate + Nicotinamide adenine dinucleotide + hydrogenphosphate <-> 3-Phospho-D-glyceroyl phosphate + proton + Nicotinamide adenine dinucleotide - reduced  (cytosol)
   Rhea 10303; KEGG R01061; MetaNetX MNXR100040

8. Acylphosphatase, EC 3.6.1.7
   3-Phospho-D-glyceroyl phosphate + Water -> 3-Phospho-D-glycerate + proton + hydrogenphosphate  (cytosol)
   Genes: MQI_RS11915
   KEGG R01515; MetaNetX MNXR95410

9. Phosphoglycerate Kinase, EC 2.7.2.3
   3-Phospho-D-glycerate + ATP <-> 3-Phospho-D-glyceroyl phosphate + ADP  (cytosol)
   Genes: 1116218.3.703_30.peg
   Rhea 14804; KEGG R01512; MetaNetX MNXR102538

10. D-Glyceraldehyde-3-phosphate:NADP+ oxidoreductase(phosphorylating), EC 1.2.1.13, 1.2.1.59
   Glyceraldehyde 3-phosphate + Nicotinamide adenine dinucleotide phosphate + hydrogenphosphate <-> 3-Phospho-D-glyceroyl phosphate + proton + Nicotinamide adenine dinucleotide phosphate - reduced  (cytosol)
   Genes: 1116218.3.1558_15.peg or 1116218.3.1785_12.peg
   MetaNetX MNXR50925

11. Phosphoglycerate Mutase, EC 5.4.2.1, 5.4.2.11, 5.4.2.12
   D-Glycerate 2-phosphate <-> 3-Phospho-D-glycerate  (cytosol)
   Genes: 1116218.3.2262_33.peg or 1116218.3.705_34.peg
   Rhea 15904; KEGG R01518; MetaNetX MNXR102547

12. Fructose-Bisphosphatase, EC 3.1.3.11
   D-Fructose 1,6-bisphosphate + Water -> D-Fructose 6-phosphate + hydrogenphosphate  (cytosol)
   Genes: 1116218.3.2358_9.peg
   MetaNetX MNXR99465

13. Glucose-6-Phosphate Isomerase, EC 5.3.1.9
   D-Glucose 6-phosphate <-> D-Fructose 6-phosphate  (cytosol)
   Genes: 1116218.3.828_27.peg
   MetaNetX MNXR102535

14. Phosphoglucomutase, EC 5.4.2.2, 5.4.2.5, 5.4.2.8
   D-Glucose 1-phosphate <-> D-Glucose 6-phosphate  (cytosol)
   KEGG R08639; MetaNetX MNXR102548

15. Salicin 6 phosphate glucohydrolase, EC 3.2.1.86
   Water + Salicin 6-phosphate -> 2-(Hydroxymethyl)phenol + beta-D-glucose 6-phosphate  (cytosol)
   Genes: MQI_RS06670
   MetaNetX MNXR54928

16. Arbutin 6-phosphate glucohydrolase, EC 3.2.1.86
   Arbutin 6-phosphate + Water -> D-Glucose 6-phosphate + Hydroquinone  (cytosol)
   Genes: MQI_RS06670
   MetaNetX MNXR80352

17. Arbutin 6-phosphate glucohydrolase, EC 3.2.1.86
   Arbutin 6-phosphate + Water -> beta-D-glucose 6-phosphate + Hydroquinone  (cytosol)
   Genes: MQI_RS06670
   MetaNetX MNXR79708

18. alcohol dehydrogenase (ethanol), EC 1.1.1.1, 1.1.1.71
   Ethanol + Nicotinamide adenine dinucleotide <-> Acetaldehyde + proton + Nicotinamide adenine dinucleotide - reduced  (cytosol)
   Genes: MQI_RS06090 or MQI_RS08250
   Rhea 25293; KEGG R00754; MetaNetX MNXR95725

19. Aldehyde Dehydrogenase (Acetaldehyde, NAD), EC 1.2.1.3, 1.2.1.5
   Acetaldehyde + Water + Nicotinamide adenine dinucleotide -> Acetate + 2 proton + Nicotinamide adenine dinucleotide - reduced  (cytosol)
   Genes: MQI_RS15530 or MQI_RS14595
   Rhea 25297; KEGG R00710; MetaNetX MNXR95749

20. Acetyl Coenzyme A Synthetase, EC 6.2.1.1
   Acetate + ATP + Coenzyme A -> Acetyl-CoA + AMP + Diphosphate  (cytosol)
   Genes: MQI_RS13500
   Rhea 23179; KEGG R00235; MetaNetX MNXR95413

21. pyruvate dehydrogenase (dihydrolipoamide) reversible, EC 2.3.1.12
   S-Acetyldihydrolipoamide + Coenzyme A <-> Acetyl-CoA + dihydrolipoamide  (cytosol)
   Genes: MQI_RS10335
   MetaNetX MNXR55828

22. pyruvate dehydrogenase (dihydrolipoamide dehydrogenase), EC 1.8.1.4
   dihydrolipoamide + Nicotinamide adenine dinucleotide -> proton + lipoamide + Nicotinamide adenine dinucleotide - reduced  (cytosol)
   Genes: MQI_RS12495 or MQI_RS10340 or MQI_RS08190
   MetaNetX MNXR55548

23. Thiamin diphosphate carboxylase
   Acetaldehyde + Thiamine diphosphate <-> Hydroxy ethyl Thiamin diphosphate  (cytosol)
   Genes: MQI_RS06285
   MetaNetX MNXR73687

24. aldehyde dehydrogenase D glyceraldehyde NAD
   D-Glyceraldehyde + Water + Nicotinamide adenine dinucleotide -> D-glycerate + 2 proton + Nicotinamide adenine dinucleotide - reduced  (cytosol)
   Genes: MQI_RS14595 or MQI_RS15530

25. 6-phospho-beta-glucosidase, EC 3.2.1.86
   6-Phospho-beta-D-glucosyl-(1,4)-D-glucose + Water -> D-Glucose 6-phosphate + D-glucose  (cytosol)
   Genes: MQI_RS06670
   MetaNetX MNXR93692

26. aldose 1-epimerase (glucose), reversible, EC 5.1.3.3
   beta D-glucose <-> D-glucose  (cytosol)
   Genes: MQI_RS16580
   MetaNetX MNXR93728

27. Hexokinase (D-Glucose:ATP), EC 2.7.1.1, 2.7.1.2
   ATP + D-glucose -> ADP + D-Glucose 6-phosphate + proton  (cytosol)
   Genes: MQI_RS12635
   Rhea 17828; KEGG R00299; MetaNetX MNXR100612

28. Enolase, EC 4.2.1.11
   D-Glycerate 2-phosphate <-> Water + Phosphoenolpyruvate  (cytosol)
   Genes: 1116218.3.706_3.peg
   Rhea 10167; KEGG R00658; MetaNetX MNXR97932

29. Pyruvate Kinase, EC 2.7.1.40
   ADP + proton + Phosphoenolpyruvate -> ATP + Pyruvate  (cytosol)
   Genes: 1116218.3.1568_36.peg
   Rhea 18160; KEGG R00200; MetaNetX MNXR103371

30. L-Lactate Dehydrogenase, EC 1.1.1.27
   L-lactate + Nicotinamide adenine dinucleotide <-> proton + Nicotinamide adenine dinucleotide - reduced + Pyruvate  (cytosol)
   Genes: MQI_RS06545 or MQI_RS17890
   Rhea 23447; KEGG R00703; MetaNetX MNXR101040

31. fructose-1-phosphate kinase, EC 2.7.1.56
   ATP + D-Fructose 1-phosphate -> ADP + D-Fructose 1,6-bisphosphate + proton  (cytosol)
   Genes: MQI_RS08710 and MQI_RS15890
   MetaNetX MNXR2301

32. ATPD-glucose 6-phosphotransferase, EC 2.7.1.1
   ATP + beta D-glucose -> ADP + beta-D-glucose 6-phosphate + proton  (cytosol)
   Genes: MQI_RS12635
   MetaNetX MNXR5673

33. Phosphofructokinase, EC 2.7.1.11
   ATP + D-Tagatose 6-phosphate -> ADP + proton + D-Tagatose 1,6-biphosphate  (cytosol)
   Genes: (MQI_RS15890 and MQI_RS08710) or MQI_RS13330
   MetaNetX MNXR4173

Genes: MQI_RS06670, MQI_RS13500, MQI_RS11915, MQI_RS06090, MQI_RS08250, MQI_RS15530, MQI_RS14595, 1116218.3.706_3.peg, 1116218.3.1977_5.peg, 1116218.3.2451_4.peg, 1116218.3.2358_9.peg, MQI_RS08710, MQI_RS15890, MQI_RS09695, MQI_RS16580, 1116218.3.1558_15.peg, 1116218.3.1785_12.peg, MQI_RS12635, MQI_RS06545, MQI_RS17890, MQI_RS10335, MQI_RS12495, MQI_RS10340, MQI_RS08190, 1116218.3.1569_22.peg, MQI_RS13330, 1116218.3.828_27.peg, 1116218.3.703_30.peg, 1116218.3.2262_33.peg, 1116218.3.705_34.peg, 1116218.3.1568_36.peg, MQI_RS06285, 1116218.3.704_45.peg